The Consensus Genome-Scale Metabolic Model of Yeast (kaistsystemsbiology/MEResource): Nucleotides and nucleic acids
Organism: Saccharomyces cerevisiae S288C
3 reactions.
The model file names no subsystems; reactions are grouped by the subsystem or pathway that their identifiers have in BiGG, VMH, KEGG or MetaCyc, so a group may be only a fragment of its pathway.

- H2O + 3'-GMP -> guanosine + phosphate in the cytoplasm. Guanosine 3'-phosphate phosphohydrolase (EC 3.1.3.6), no gene assigned.
- H2O + 3'-UMP -> phosphate + uridine in the cytoplasm. Uridine 3'-monophosphate phosphohydrolase (EC 3.1.3.6), no gene assigned.
- H2O + 3'-AMP -> adenosine + phosphate in the cytoplasm. adenosine 3'-phosphate phosphohydrolase (EC 3.1.3.6), no gene assigned.